One subsystem of output (mishakula-group/BioEMMA_article), a genome-scale metabolic model of an organism or community that the file does not name: 19 reactions and 4 genes.

1. ATP:2'-deoxy-5-hydroxymethylcytidine-5'-diphosphate phosphotransferase, EC 2.7.4.6
   ATP + 2'-Deoxy-5-hydroxymethylcytidine-5'-diphosphate <-> ADP + 2'-Deoxy-5-hydroxymethylcytidine-5'-triphosphate  (cytosol)
   Genes: GJPNBCKF_01237
   KEGG R00139; MetaNetX MNXR106405

2. ATP:UDP phosphotransferase, EC 2.7.4.6
   ATP + UDP <-> ADP + UTP  (cytosol)
   Genes: GJPNBCKF_01237
   KEGG R00156; MetaNetX MNXR101935

3. ATP:GDP phosphotransferase, EC 2.7.4.6
   ATP + GDP <-> ADP + GTP  (cytosol)
   Genes: GJPNBCKF_01237
   KEGG R00330; MetaNetX MNXR96119

4. ATP:nucleoside-diphosphate phosphotransferase, EC 2.7.4.6
   ATP + NDP <-> ADP + NTP  (cytosol)
   Genes: GJPNBCKF_01237
   KEGG R00331; MetaNetX MNXR106478

5. ATP:CDP phosphotransferase, EC 2.7.4.6
   ATP + CDP <-> ADP + CTP  (cytosol)
   Genes: GJPNBCKF_01237
   KEGG R00570; MetaNetX MNXR101936

6. ATP:IDP phosphotransferase, EC 2.7.4.6
   ATP + IDP <-> ADP + ITP  (cytosol)
   Genes: GJPNBCKF_01237
   KEGG R00722; MetaNetX MNXR101941

7. IMP:NAD+ oxidoreductase, EC 1.1.1.205, 1.2.1.14
   H2O + NAD + IMP <-> H+ + NADH + XMP  (cytosol)
   Genes: GJPNBCKF_01227
   KEGG R01130; MetaNetX MNXR100830

8. Xanthosine-5'-phosphate:ammonia ligase (AMP-forming), EC 6.3.5.2, 6.3.4.1
   NH3 + ATP + XMP -> PPi + 3 H+ + AMP + GMP  (cytosol)
   Genes: GJPNBCKF_01226
   KEGG R01230; MetaNetX MNXR100383

9. ATP:GMP phosphotransferase, EC 2.7.4.8
   H+ + ATP + GMP <-> ADP + GDP  (cytosol)
   Genes: GJPNBCKF_02133
   KEGG R00332; MetaNetX MNXR100144

10. Xanthosine-5'-phosphate:L-glutamine amido-ligase (AMP-forming), EC 6.3.5.2, 6.3.4.1
   H2O + ATP + L-Glutamine + XMP -> PPi + 3 H+ + L-Glutamate + AMP + GMP  (cytosol)
   Genes: GJPNBCKF_01226
   KEGG R01231; MetaNetX MNXR100384

11. ATP:dADP phosphotransferase, EC 2.7.4.6
   ATP + dADP <-> ADP + dATP  (cytosol)
   Genes: GJPNBCKF_01237
   KEGG R01137; MetaNetX MNXR101940

12. ATP:(d)GMP phosphotransferase, EC 2.7.4.8
   H+ + ATP + dGMP <-> ADP + dGDP  (cytosol)
   Genes: GJPNBCKF_02133
   KEGG R02090; MetaNetX MNXR97320

13. ATP:dGDP phosphotransferase, EC 2.7.4.6
   ATP + dGDP <-> ADP + dGTP  (cytosol)
   Genes: GJPNBCKF_01237
   KEGG R01857; MetaNetX MNXR96118

14. ATP:dTDP phosphotransferase, EC 2.7.4.6
   ATP + dTDP <-> ADP + TTP  (cytosol)
   Genes: GJPNBCKF_01237
   KEGG R02093; MetaNetX MNXR101937

15. ATP:dCDP phosphotransferase, EC 2.7.4.6
   ATP + dCDP <-> ADP + dCTP  (cytosol)
   Genes: GJPNBCKF_01237
   KEGG R02326; MetaNetX MNXR101939

16. ATP:dUDP phosphotransferase, EC 2.7.4.6
   ATP + dUDP <-> ADP + dUTP  (cytosol)
   Genes: GJPNBCKF_01237
   KEGG R02331; MetaNetX MNXR101938

17. ATP:dIDP phosphotransferase, EC 2.7.4.6
   ATP + dIDP <-> ADP + dITP  (cytosol)
   Genes: GJPNBCKF_01237
   KEGG R03530; MetaNetX MNXR101934

18. 6-thioinosine 5'-monophosphate:NAD+ oxidoreductase, EC 1.1.1.205, 1.2.1.14
   H2O + NAD + 6-Thioinosine 5'-monophosphate <-> H+ + NADH + 6-Thioxanthine 5'-monophosphate  (cytosol)
   Genes: GJPNBCKF_01227
   KEGG R08240; MetaNetX MNXR95106

19. 6-thioxanthine 5'-monophosphate:L-glutamine amido-ligase (AMP-forming), EC 6.3.5.2, 6.3.4.1
   H2O + ATP + L-Glutamine + 6-Thioxanthine 5'-monophosphate -> PPi + 3 H+ + L-Glutamate + AMP + 6-Thioguanosine monophosphate  (cytosol)
   Genes: GJPNBCKF_01226
   KEGG R08244; MetaNetX MNXR95107

Genes: GJPNBCKF_01237, GJPNBCKF_02133, GJPNBCKF_01227, GJPNBCKF_01226

Subsystem: guanosine ribonucleotides de novo biosynthesis